A KEGG organism pathway
Organism: Streptomyces ficellus (Prokaryotes > Bacteria > Actinomycetota > Streptomyces) (part 4 of 9)
Derived from the reference map by orthology, which does not show that the pathway is active here.

[Reaction sequence 57 (genes listed for only part of it)]
(2) L-Glutamyl-tRNA(Glu) <=> (S)-4-Amino-5-oxopentanoate. Reaction R04109 (EIZ62_13865), as in step 1 of reaction sequence 13.
(3) (S)-4-Amino-5-oxopentanoate <=> 5-Aminolevulinate. Reaction R02272 (EIZ62_01075, hemL), as in step 2 of reaction sequence 13.
(4) 5-Aminolevulinate <=> Porphobilinogen. Reaction R00036 (hemB), as in step 3 of reaction sequence 13.
(5) Porphobilinogen <=> Hydroxymethylbilane. Reaction R00084 (EIZ62_13860), as in step 4 of reaction sequence 13.
(6) Hydroxymethylbilane <=> Uroporphyrinogen III. Reaction R03165 (EIZ62_20605, EIZ62_13855), as in step 5 of reaction sequence 13.
(7) Uroporphyrinogen III <=> Coproporphyrinogen III. Reaction R03197 (hemE), as in step 6 of reaction sequence 13.
(8) Coproporphyrinogen III <=> Protoporphyrinogen IX. Reaction R03220 or R06895. No gene is listed for this step.
(9) Protoporphyrinogen IX <=> Protoporphyrin. Protoporphyrinogen IX + 3 Oxygen <=> Protoporphyrin + 3 Hydrogen peroxide (R03222, EC 1.3.3.4). Catalysed by protoporphyrinogen/coproporphyrinogen III oxidase: hemG. Alternatively: Protoporphyrinogen IX + 3 Quinone <=> Protoporphyrin + 3 Hydroquinone (R09489, EC 1.3.5.3). Catalysed by menaquinone-dependent protoporphyrinogen oxidase: EIZ62_03060.
(10) Protoporphyrin <=> Heme. Protoporphyrin + Fe2+ <=> Heme + 2 H+ (R00310, EC 4.98.1.1). Catalysed by protoporphyrin/coproporphyrin ferrochelatase: EIZ62_07305.

[Reaction sequence 58 (genes listed for only part of it)]
(1) Uroporphyrinogen III <=> Precorrin 2. Reaction R03194 (cobA, EIZ62_13855), as in step 6 of reaction sequence 15.
(2) Precorrin 2 <=> Precorrin 3A. S-Adenosyl-L-methionine + Precorrin 2 <=> S-Adenosyl-L-homocysteine + Precorrin 3A + H+ (R03948, EC 2.1.1.130). Catalysed by precorrin-2 C20-methyltransferase / precorrin-3B C17-methyltransferase: EIZ62_15600.
(3) Precorrin 3A <=> Precorrin 3B. Precorrin 3A + Oxygen + NADH + H+ <=> Precorrin 3B + NAD+ + H2O (R05217, EC 1.14.13.83). Catalysed by precorrin-3B synthase: EIZ62_15590.
(4) Precorrin 3B <=> Precorrin 4. S-Adenosyl-L-methionine + Precorrin 3B <=> S-Adenosyl-L-homocysteine + Precorrin 4 (R05180, EC 2.1.1.131). Catalysed by precorrin-2 C20-methyltransferase / precorrin-3B C17-methyltransferase: EIZ62_15600.
(5) Precorrin 4 <=> Precorrin 5. S-Adenosyl-L-methionine + Precorrin 4 <=> S-Adenosyl-L-homocysteine + Precorrin 5 (R05181, EC 2.1.1.133). Catalysed by precorrin-4/cobalt-precorrin-4 C11-methyltransferase: cobM (EIZ62_15630).
(6) Precorrin 5 <=> Precorrin 6X. Reaction R05219. No gene is listed for this step.
(7) Precorrin 6X <=> Precorrin 6Y. Precorrin 6Y + NADP+ <=> Precorrin 6X + NADPH + H+ (R05150, EC 1.3.1.54). Catalysed by precorrin-6A/cobalt-precorrin-6A reductase: EIZ62_15620.
(8) Precorrin 6Y <=> Precorrin 8X. 2 S-Adenosyl-L-methionine + Precorrin 6Y <=> 2 S-Adenosyl-L-homocysteine + Precorrin 8X + CO2 (R05149, EC 2.1.1.132). Catalysed by precorrin-6B C5,15-methyltransferase / cobalt-precorrin-6B C5,C15-methyltransferase: cbiE (EIZ62_15635), cbiE (EIZ62_27430).
(9) Precorrin 8X <=> Hydrogenobyrinate (R05177, EC 5.4.99.61). Catalysed by precorrin-8X/cobalt-precorrin-8 methylmutase: EIZ62_15595.
(10) Hydrogenobyrinate <=> Hydrogenobyrinate a,c diamide. Hydrogenobyrinate + 2 L-Glutamine + 2 ATP + 2 H2O <=> Hydrogenobyrinate a,c diamide + 2 Orthophosphate + 2 L-Glutamate + 2 ADP (R05224, EC 6.3.5.9). Catalysed by cobyrinic acid a,c-diamide synthase: EIZ62_25840.
(11) Hydrogenobyrinate a,c diamide <=> Cob(II)yrinate a,c diamide. Hydrogenobyrinate a,c diamide + Cobalt ion + ATP + H2O <=> Cob(II)yrinate a,c diamide + Orthophosphate + ADP + H+ (R05227, EC 6.6.1.2). Catalysed by cobaltochelatase CobN: cobN (EIZ62_15585).

[Reaction sequence 59 (genes listed for only part of it)]
(1) L-Aspartate <=> 4-Phospho-L-aspartate. Reaction R00480 (EIZ62_14885), as in step 1 of reaction sequence 8.
(2) 4-Phospho-L-aspartate <=> L-Aspartate 4-semialdehyde. Reaction R02291 (EIZ62_14880, EIZ62_22030), as in step 2 of reaction sequence 8.
(3) L-Aspartate 4-semialdehyde <=> L-Homoserine. Reaction R01773 (EIZ62_09860), as in step 3 of reaction sequence 18. Alternatively: Reaction R01775 (EIZ62_09860), as in step 3 of reaction sequence 18.
(4) L-Homoserine <=> O-Succinyl-L-homoserine. Reaction R01777. No gene is listed for this step.
(5) O-Succinyl-L-homoserine <=> L-Cystathionine. O-Succinyl-L-homoserine + L-Cysteine <=> L-Cystathionine + Succinate (R03260, EC 2.5.1.48). Catalysed by cystathionine gamma-synthase: EIZ62_03765, EIZ62_11835.
(6) From the product of step 3: L-Homoserine <=> O-Phospho-L-homoserine. Reaction R01771 (EIZ62_09850), as in step 4 of reaction sequence 18.
(7) O-Phospho-L-homoserine <=> L-Cystathionine. Reaction R13363. No gene is listed for this step.
(8) L-Cystathionine <=> L-Homocysteine. L-Cystathionine + H2O <=> L-Homocysteine + Ammonia + Pyruvate (R01286, EC 4.4.1.13). Catalysed by cysteine-S-conjugate beta-lyase: EIZ62_00670.
(9) L-Homocysteine <=> L-Methionine. 5-Methyltetrahydrofolate + L-Homocysteine <=> Tetrahydrofolate + L-Methionine (R00946, EC 2.1.1.13). Catalysed by 5-methyltetrahydrofolate--homocysteine methyltransferase: metH (EIZ62_03975), metH (EIZ62_26960). Alternatively: 5-Methyltetrahydropteroyltri-L-glutamate + L-Homocysteine <=> Tetrahydropteroyltri-L-glutamate + L-Methionine (R04405, EC 2.1.1.14). Catalysed by 5-methyltetrahydropteroyltriglutamate--homocysteine methyltransferase: EIZ62_01400.

[Reaction sequence 60 (genes listed for only part of it)]
(1) L-Lysine <=> 5-Aminopentanamide. L-Lysine + Oxygen <=> 5-Aminopentanamide + CO2 + H2O (R00449, EC 1.13.12.2). Catalysed by lysine 2-monooxygenase: EIZ62_27970.
(2) 5-Aminopentanamide <=> 5-Aminopentanoate. 5-Aminopentanamide + H2O <=> 5-Aminopentanoate + Ammonia (R02273, EC 3.5.1.30). Catalysed by 5-aminopentanamidase: EIZ62_27965.
(3) 5-Aminopentanoate <=> 5-Oxopentanoate. 5-Aminopentanoate + 2-Oxoglutarate <=> 5-Oxopentanoate + L-Glutamate (R02274, EC 2.6.1.48). Catalysed by 4-aminobutyrate aminotransferase / (S)-3-amino-2-methylpropionate transaminase / 5-aminovalerate transaminase: gabT.
(4) 5-Oxopentanoate <=> Glutarate. 5-Oxopentanoate + NAD+ + H2O <=> Glutarate + NADH + H+ (R02401, EC 1.2.1.20). Catalysed by succinate-semialdehyde dehydrogenase / glutarate-semialdehyde dehydrogenase: EIZ62_12630, EIZ62_30950.
(5) Glutarate + 2-Oxoglutarate <=> (S)-2-Hydroxyglutarate + Succinate. Reaction R12216. No gene is listed for this step.
(6) (S)-2-Hydroxyglutarate <=> 2-Oxoglutarate. (S)-2-Hydroxyglutarate + Quinone <=> 2-Oxoglutarate + Hydroquinone (R12217, EC 1.1.5.13). Catalysed by (S)-2-hydroxyglutarate dehydrogenase: EIZ62_17325.
(7) From the product of step 4: Glutarate <=> Glutaryl-CoA. Reaction R13035. No gene is listed for this step.
(8) Glutaryl-CoA <=> Crotonoyl-CoA. Glutaryl-CoA + Electron-transferring flavoprotein <=> Crotonoyl-CoA + Reduced electron-transferring flavoprotein + CO2 (R02488, EC 1.3.8.6). Catalysed by glutaryl-CoA dehydrogenase: EIZ62_26400.
(9) Crotonoyl-CoA <=> (S)-3-Hydroxybutanoyl-CoA. Reaction R03026 (EIZ62_09190, EIZ62_04575), as in step 26 of reaction sequence 1.
(10) (S)-3-Hydroxybutanoyl-CoA <=> Acetoacetyl-CoA. Reaction R01975 (EIZ62_04575), as in step 27 of reaction sequence 1.
(11) Acetoacetyl-CoA <=> Acetyl-CoA. Reaction R00238 (EIZ62_04580, EIZ62_09540, EIZ62_19915, EIZ62_23420, EIZ62_25040, EIZ62_31155, EIZ62_06690), as in step 28 of reaction sequence 1.

[Reaction sequence 61 (genes listed for only part of it)]
(1) GTP <=> 2,5-Diamino-6-(5-phospho-D-ribosylamino)pyrimidin-4(3H)-one. GTP + 4 H2O <=> Formate + 2,5-Diamino-6-(5-phospho-D-ribosylamino)pyrimidin-4(3H)-one + 2 Orthophosphate (R00425, EC 3.5.4.25). Catalysed by GTP cyclohydrolase II: ribA (EIZ62_01920); 3,4-dihydroxy 2-butanone 4-phosphate synthase / GTP cyclohydrolase II: ribA (EIZ62_01920), EIZ62_28030.
(2) 2,5-Diamino-6-(5-phospho-D-ribosylamino)pyrimidin-4(3H)-one <=> 5-Amino-6-(5'-phosphoribosylamino)uracil. 2,5-Diamino-6-(5-phospho-D-ribosylamino)pyrimidin-4(3H)-one + H2O <=> 5-Amino-6-(5'-phosphoribosylamino)uracil + Ammonia (R03459, EC 3.5.4.26). Catalysed by diaminohydroxyphosphoribosylaminopyrimidine deaminase / 5-amino-6-(5-phosphoribosylamino)uracil reductase: EIZ62_01910, ribD (EIZ62_28015).
(3) 5-Amino-6-(5'-phosphoribosylamino)uracil <=> 5-Amino-6-(5'-phospho-D-ribitylamino)uracil. 5-Amino-6-(5'-phospho-D-ribitylamino)uracil + NADP+ <=> 5-Amino-6-(5'-phosphoribosylamino)uracil + NADPH + H+ (R03458, EC 1.1.1.193). Catalysed by diaminohydroxyphosphoribosylaminopyrimidine deaminase / 5-amino-6-(5-phosphoribosylamino)uracil reductase: EIZ62_01910, ribD.
(4) 5-Amino-6-(5'-phospho-D-ribitylamino)uracil <=> 5-Amino-6-(1-D-ribitylamino)uracil. Reaction R07280. No gene is listed for this step.
(5) New starting compound: D-Ribulose 5-phosphate <=> L-3,4-Dihydroxybutan-2-one 4-phosphate. D-Ribulose 5-phosphate <=> L-3,4-Dihydroxybutan-2-one 4-phosphate + Formate (R07281, EC 4.1.99.12). Catalysed by 3,4-dihydroxy 2-butanone 4-phosphate synthase / GTP cyclohydrolase II: ribA, EIZ62_28030.
(6) 5-Amino-6-(1-D-ribitylamino)uracil + L-3,4-Dihydroxybutan-2-one 4-phosphate <=> 6,7-Dimethyl-8-(D-ribityl)lumazine. 5-Amino-6-(1-D-ribitylamino)uracil + L-3,4-Dihydroxybutan-2-one 4-phosphate <=> 6,7-Dimethyl-8-(D-ribityl)lumazine + 2 H2O + Orthophosphate (R04457, EC 2.5.1.78). Catalysed by 6,7-dimethyl-8-ribityllumazine synthase: EIZ62_28035.
(7) 6,7-Dimethyl-8-(D-ribityl)lumazine <=> Riboflavin. 2 6,7-Dimethyl-8-(D-ribityl)lumazine <=> Riboflavin + 5-Amino-6-(1-D-ribitylamino)uracil (R00066, EC 2.5.1.9). Catalysed by riboflavin synthase: EIZ62_28020.
(8) Riboflavin <=> FMN. ATP + Riboflavin <=> ADP + FMN (R00549, EC 2.7.1.26). Catalysed by riboflavin kinase / FMN adenylyltransferase: EIZ62_08000.
(9) FMN <=> FAD. ATP + FMN <=> Diphosphate + FAD (R00161, EC 2.7.7.2). Catalysed by riboflavin kinase / FMN adenylyltransferase: EIZ62_08000.

[Reaction sequence 62 (genes listed for only part of it)]
(1) L-Leucine <=> 4-Methyl-2-oxopentanoate. L-Leucine + 2-Oxoglutarate <=> 4-Methyl-2-oxopentanoate + L-Glutamate (R01090, EC 2.6.1.42). Catalysed by branched-chain amino acid aminotransferase: EIZ62_08885, EIZ62_27500.
(2) 4-Methyl-2-oxopentanoate + Enzyme N6-(lipoyl)lysine => [Dihydrolipoyllysine-residue (2-methylpropanoyl)transferase] S-(3-methylbutanoyl)dihydrolipoyllysine. 4-Methyl-2-oxopentanoate + Thiamin diphosphate <=> 3-Methyl-1-hydroxybutyl-ThPP + CO2 (R07601, EC 1.2.4.4). Catalysed by 2-oxoisovalerate dehydrogenase E1 component subunit alpha: pdhA (EIZ62_15880), pdhA (EIZ62_15960); 2-oxoisovalerate dehydrogenase E1 component subunit beta: EIZ62_15875, EIZ62_15955. Then: 3-Methyl-1-hydroxybutyl-ThPP + Enzyme N6-(lipoyl)lysine <=> [Dihydrolipoyllysine-residue (2-methylpropanoyl)transferase] S-(3-methylbutanoyl)dihydrolipoyllysine + Thiamin diphosphate (R07602, EC 1.2.4.4). Catalysed by 2-oxoisovalerate dehydrogenase E1 component subunit alpha: pdhA; 2-oxoisovalerate dehydrogenase E1 component subunit beta: EIZ62_15875, EIZ62_15955.
(3) [Dihydrolipoyllysine-residue (2-methylpropanoyl)transferase] S-(3-methylbutanoyl)dihydrolipoyllysine <=> 3-Methylbutanoyl-CoA + Enzyme N6-(dihydrolipoyl)lysine. 3-Methylbutanoyl-CoA + Enzyme N6-(dihydrolipoyl)lysine <=> CoA + [Dihydrolipoyllysine-residue (2-methylpropanoyl)transferase] S-(3-methylbutanoyl)dihydrolipoyllysine (R04097, EC 2.3.1.168). Catalysed by 2-oxoisovalerate dehydrogenase E2 component (dihydrolipoyl transacylase): EIZ62_15870, EIZ62_15950.
(4) Enzyme N6-(dihydrolipoyl)lysine <=> Enzyme N6-(lipoyl)lysine. Reaction R07618 (lpdA), as in step 6 of reaction sequence 2.
(5) From the product of step 3: 3-Methylbutanoyl-CoA <=> 3-Methylcrotonyl-CoA. 3-Methylbutanoyl-CoA + FAD <=> 3-Methylcrotonyl-CoA + FADH2 (R04095, EC 1.3.8.7). Catalysed by acyl-CoA dehydrogenase: EIZ62_01555, EIZ62_01560, EIZ62_01860, EIZ62_26755.
(6) 3-Methylcrotonyl-CoA <=> 3-Methylglutaconyl-CoA. ATP + 3-Methylcrotonyl-CoA + HCO3- <=> ADP + Orthophosphate + 3-Methylglutaconyl-CoA (R04138, EC 6.4.1.4). Catalysed by 3-methylcrotonyl-CoA carboxylase alpha subunit: EIZ62_21570; 3-methylcrotonyl-CoA carboxylase beta subunit: EIZ62_21575.
(7) 3-Methylglutaconyl-CoA <=> (S)-3-Hydroxy-3-methylglutaryl-CoA. Reaction R02085. No gene is listed for this step.
(8) (S)-3-Hydroxy-3-methylglutaryl-CoA <=> Acetoacetate. (S)-3-Hydroxy-3-methylglutaryl-CoA <=> Acetyl-CoA + Acetoacetate (R01360, EC 4.1.3.4). Catalysed by hydroxymethylglutaryl-CoA lyase: EIZ62_21565.

[Reaction sequence 63 (genes listed for only part of it)]
(1) Phenylacetic acid <=> Phenylacetyl-CoA. ATP + Phenylacetic acid + CoA <=> AMP + Diphosphate + Phenylacetyl-CoA (R02539, EC 6.2.1.30). Catalysed by phenylacetate-CoA ligase: paaF (EIZ62_31125).
(2) Phenylacetyl-CoA <=> 2-(1,2-Epoxy-1,2-dihydrophenyl)acetyl-CoA. Phenylacetyl-CoA + Oxygen + NADPH + H+ <=> 2-(1,2-Epoxy-1,2-dihydrophenyl)acetyl-CoA + H2O + NADP+ (R09838, EC 1.14.13.149). Catalysed by ring-1,2-phenylacetyl-CoA epoxidase subunit PaaA: EIZ62_16000; ring-1,2-phenylacetyl-CoA epoxidase subunit PaaB: EIZ62_16005; ring-1,2-phenylacetyl-CoA epoxidase subunit PaaC: paaI (EIZ62_16010); ring-1,2-phenylacetyl-CoA epoxidase subunit PaaD: paaJ (EIZ62_16015); ring-1,2-phenylacetyl-CoA epoxidase subunit PaaE: EIZ62_16020.
(3) 2-(1,2-Epoxy-1,2-dihydrophenyl)acetyl-CoA <=> 2-Oxepin-2(3H)-ylideneacetyl-CoA (R09837, EC 5.3.3.18). Catalysed by 2-(1,2-epoxy-1,2-dihydrophenyl)acetyl-CoA isomerase: EIZ62_11095, EIZ62_18755.
(4) 2-Oxepin-2(3H)-ylideneacetyl-CoA <=> 3-Oxo-5,6-dehydrosuberyl-CoA semialdehyde. Reaction R09836. No gene is listed for this step.
(5) 3-Oxo-5,6-dehydrosuberyl-CoA semialdehyde <=> 3-Oxo-5,6-dehydrosuberyl-CoA. Reaction R09820. No gene is listed for this step.
(6) 3-Oxo-5,6-dehydrosuberyl-CoA <=> 5-Carboxy-2-pentenoyl-CoA. 3-Oxo-5,6-dehydrosuberyl-CoA + CoA <=> 5-Carboxy-2-pentenoyl-CoA + Acetyl-CoA (R09839, EC 2.3.1.223). Catalysed by 2-(1,2-epoxy-1,2-dihydrophenyl)acetyl-CoA isomerase: EIZ62_11095, EIZ62_18755.
(7) 5-Carboxy-2-pentenoyl-CoA <=> (3S)-3-Hydroxyadipyl-CoA. 5-Carboxy-2-pentenoyl-CoA + H2O <=> (3S)-3-Hydroxyadipyl-CoA (R06942, EC 4.2.1.17). Catalysed by enoyl-CoA hydratase: EIZ62_09190; 3-hydroxyacyl-CoA dehydrogenase / enoyl-CoA hydratase / 3-hydroxybutyryl-CoA epimerase: EIZ62_04575.
(8) (3S)-3-Hydroxyadipyl-CoA <=> 3-Oxoadipyl-CoA. (3S)-3-Hydroxyadipyl-CoA + NAD+ <=> 3-Oxoadipyl-CoA + NADH + H+ (R06941, EC 1.1.1.157, 1.1.1.35). Catalysed by 3-hydroxybutyryl-CoA dehydrogenase: EIZ62_01395, EIZ62_05445, EIZ62_09695, EIZ62_15975, EIZ62_27285; 3-hydroxyacyl-CoA dehydrogenase / enoyl-CoA hydratase / 3-hydroxybutyryl-CoA epimerase: EIZ62_04575.
(9) 3-Oxoadipyl-CoA <=> Succinyl-CoA. Succinyl-CoA + Acetyl-CoA <=> CoA + 3-Oxoadipyl-CoA (R00829, EC 2.3.1.16). Catalysed by acetyl-CoA acyltransferase: EIZ62_23420, EIZ62_25040, EIZ62_06690.

[Reaction sequence 64 (genes listed for only part of it)]
(1) Phosphoenolpyruvate + D-Erythrose 4-phosphate <=> 2-Dehydro-3-deoxy-D-arabino-heptonate 7-phosphate. Phosphoenolpyruvate + D-Erythrose 4-phosphate + H2O <=> 2-Dehydro-3-deoxy-D-arabino-heptonate 7-phosphate + Orthophosphate (R01826, EC 2.5.1.54). Catalysed by 3-deoxy-7-phosphoheptulonate synthase: EIZ62_09625, EIZ62_24530.
(2) 2-Dehydro-3-deoxy-D-arabino-heptonate 7-phosphate <=> 3-Dehydroquinate. 2-Dehydro-3-deoxy-D-arabino-heptonate 7-phosphate <=> 3-Dehydroquinate + Orthophosphate (R03083, EC 4.2.3.4). Catalysed by 3-dehydroquinate synthase: EIZ62_27760, EIZ62_30655.
(3) 3-Dehydroquinate <=> 3-Dehydroshikimate. 3-Dehydroquinate <=> 3-Dehydroshikimate + H2O (R03084, EC 4.2.1.10). Catalysed by 3-dehydroquinate dehydratase II: EIZ62_27765.
(4) 3-Dehydroshikimate <=> Shikimate. Reaction R02413. No gene is listed for this step.
(5) Shikimate <=> Shikimate 3-phosphate. ATP + Shikimate <=> ADP + Shikimate 3-phosphate (R02412, EC 2.7.1.71). Catalysed by shikimate kinase: EIZ62_27755.
(6) Shikimate 3-phosphate <=> 5-O-(1-Carboxyvinyl)-3-phosphoshikimate. Phosphoenolpyruvate + Shikimate 3-phosphate <=> Orthophosphate + 5-O-(1-Carboxyvinyl)-3-phosphoshikimate (R03460, EC 2.5.1.19). Catalysed by 3-phosphoshikimate 1-carboxyvinyltransferase: aroA (EIZ62_08095), aroA (EIZ62_10735).
(7) 5-O-(1-Carboxyvinyl)-3-phosphoshikimate <=> Chorismate. 5-O-(1-Carboxyvinyl)-3-phosphoshikimate <=> Chorismate + Orthophosphate (R01714, EC 4.2.3.5). Catalysed by chorismate synthase: aroC (EIZ62_27750).

[Reaction sequence 65]
(1) Chorismate <=> Anthranilate. Chorismate + Ammonia <=> Anthranilate + Pyruvate + H2O (R00985, EC 4.1.3.27). Catalysed by anthranilate synthase component I: EIZ62_24900. Alternatively: Chorismate + L-Glutamine <=> Anthranilate + Pyruvate + L-Glutamate (R00986, EC 4.1.3.27). Catalysed by anthranilate synthase component I: EIZ62_24900.
(2) Anthranilate <=> N-(5-Phospho-D-ribosyl)anthranilate. N-(5-Phospho-D-ribosyl)anthranilate + Diphosphate <=> Anthranilate + 5-Phospho-alpha-D-ribose 1-diphosphate (R01073, EC 2.4.2.18). Catalysed by anthranilate phosphoribosyltransferase: trpD (EIZ62_24370).
(3) N-(5-Phospho-D-ribosyl)anthranilate <=> 1-(2-Carboxyphenylamino)-1-deoxy-D-ribulose 5-phosphate (R03509, EC 5.3.1.24). Catalysed by phosphoribosyl isomerase A: priA.
(4) 1-(2-Carboxyphenylamino)-1-deoxy-D-ribulose 5-phosphate <=> Indoleglycerol phosphate. 1-(2-Carboxyphenylamino)-1-deoxy-D-ribulose 5-phosphate <=> Indoleglycerol phosphate + CO2 + H2O (R03508, EC 4.1.1.48). Catalysed by indole-3-glycerol phosphate synthase: trpC (EIZ62_24920).
(5) Indoleglycerol phosphate <=> L-Tryptophan. L-Serine + Indoleglycerol phosphate <=> L-Tryptophan + D-Glyceraldehyde 3-phosphate + H2O (R02722, EC 4.2.1.20). Catalysed by tryptophan synthase alpha chain: EIZ62_24935; tryptophan synthase beta chain: trpB (EIZ62_24930).

[Reaction sequence 66]
(1) L-Glutamine <=> Carbamoyl phosphate. Reaction R00575 (EIZ62_27825, EIZ62_27820), as in step 2 of reaction sequence 24.
(2) Carbamoyl phosphate <=> N-Carbamoyl-L-aspartate. Carbamoyl phosphate + L-Aspartate <=> Orthophosphate + N-Carbamoyl-L-aspartate (R01397, EC 2.1.3.2). Catalysed by aspartate carbamoyltransferase catalytic subunit: EIZ62_27805.
(3) N-Carbamoyl-L-aspartate <=> (S)-Dihydroorotate. (S)-Dihydroorotate + H2O <=> N-Carbamoyl-L-aspartate (R01993, EC 3.5.2.3). Catalysed by dihydroorotase: EIZ62_27810.
(4) (S)-Dihydroorotate <=> Orotate. (S)-Dihydroorotate + Quinone <=> Orotate + Hydroquinone (R01868, EC 1.3.5.2). Catalysed by dihydroorotate dehydrogenase: EIZ62_27830.
(5) Orotate + 5-Phospho-alpha-D-ribose 1-diphosphate <=> Orotidine 5'-phosphate. Orotidine 5'-phosphate + Diphosphate <=> Orotate + 5-Phospho-alpha-D-ribose 1-diphosphate (R01870, EC 2.4.2.10). Catalysed by orotate phosphoribosyltransferase: EIZ62_15075.
(6) Orotidine 5'-phosphate <=> UMP. Orotidine 5'-phosphate <=> UMP + CO2 (R00965, EC 4.1.1.23). Catalysed by orotidine-5'-phosphate decarboxylase: pyrF (EIZ62_27835).

[Reaction sequence 67]
(1) 5-Amino-6-(1-D-ribitylamino)uracil <=> 5-Amino-5-(4-hydroxybenzyl)-6-(D-ribitylimino)-5,6-dihydrouracil. 5-Amino-6-(1-D-ribitylamino)uracil + L-Tyrosine + S-Adenosyl-L-methionine <=> 5-Amino-5-(4-hydroxybenzyl)-6-(D-ribitylimino)-5,6-dihydrouracil + Iminoglycine + L-Methionine + 5'-Deoxyadenosine (R12161, EC 2.5.1.147). Catalysed by FO synthase: EIZ62_19010.
(2) 5-Amino-5-(4-hydroxybenzyl)-6-(D-ribitylimino)-5,6-dihydrouracil <=> 7,8-Didemethyl-8-hydroxy-5-deazariboflavin. 5-Amino-5-(4-hydroxybenzyl)-6-(D-ribitylimino)-5,6-dihydrouracil + S-Adenosyl-L-methionine <=> 7,8-Didemethyl-8-hydroxy-5-deazariboflavin + Ammonia + L-Methionine + 5'-Deoxyadenosine (R12162, EC 4.3.1.32). Catalysed by FO synthase: EIZ62_19010.
(3) New starting compound: (2S)-2-Phospholactate <=> (2S)-Lactyl-2-diphospho-5'-guanosine. (2S)-2-Phospholactate + GTP <=> (2S)-Lactyl-2-diphospho-5'-guanosine + Diphosphate (R09397, EC 2.7.7.68). Catalysed by 2-phospho-L-lactate/phosphoenolpyruvate guanylyltransferase: cofC (EIZ62_08595).
(4) (2S)-Lactyl-2-diphospho-5'-guanosine + 7,8-Didemethyl-8-hydroxy-5-deazariboflavin <=> Coenzyme F420-0. 7,8-Didemethyl-8-hydroxy-5-deazariboflavin + (2S)-Lactyl-2-diphospho-5'-guanosine <=> Coenzyme F420-0 + GMP (R09398, EC 2.7.8.28). Catalysed by LPPG:FO 2-phospho-L-lactate transferase: EIZ62_20210.
(5) Coenzyme F420-0 <=> Coenzyme F420-1. Coenzyme F420-0 + GTP + L-Glutamate <=> Coenzyme F420-1 + GDP + Orthophosphate (R09399, EC 6.3.2.31). Catalysed by dehydro coenzyme F420 reductase / coenzyme F420-0:L-glutamate ligase / coenzyme F420-1:gamma-L-glutamate ligase: EIZ62_20205.
(6) Coenzyme F420-1 <=> Coenzyme F420. Coenzyme F420-1 + GTP + L-Glutamate <=> Coenzyme F420 + GDP + Orthophosphate (R09400, EC 6.3.2.34). Catalysed by dehydro coenzyme F420 reductase / coenzyme F420-0:L-glutamate ligase / coenzyme F420-1:gamma-L-glutamate ligase: EIZ62_20205.

[Reaction sequence 68 (genes listed for only part of it)]
(1) Sulfur-carrier protein <=> Adenylyl-[sulfur-carrier protein]. Reaction R07459. No gene is listed for this step.
(2) Adenylyl-[sulfur-carrier protein] <=> Thiocarboxy-[sulfur-carrier protein]. Reaction R07461. No gene is listed for this step.
(3) New starting compound: Glycine <=> Iminoglycine. Glycine + Oxygen <=> Iminoglycine + Hydrogen peroxide (R07463, EC 1.4.3.19). Catalysed by glycine oxidase: thiO (EIZ62_24575).
(4) 1-Deoxy-D-xylulose 5-phosphate + Iminoglycine + Thiocarboxy-[sulfur-carrier protein] <=> 2-[(2R,5Z)-2-Carboxy-4-methylthiazol-5(2H)-ylidene]ethyl phosphate. 1-Deoxy-D-xylulose 5-phosphate + Iminoglycine + Thiocarboxy-[sulfur-carrier protein] <=> 2-[(2R,5Z)-2-Carboxy-4-methylthiazol-5(2H)-ylidene]ethyl phosphate + Sulfur-carrier protein + 2 H2O (R10247, EC 2.8.1.10). Catalysed by thiazole synthase: EIZ62_24565.
(5) 2-[(2R,5Z)-2-Carboxy-4-methylthiazol-5(2H)-ylidene]ethyl phosphate <=> 2-(2-Carboxy-4-methylthiazol-5-yl)ethyl phosphate. Reaction R09977. No gene is listed for this step.
(6) New starting compound: Aminoimidazole ribotide <=> 4-Amino-2-methyl-5-(phosphooxymethyl)pyrimidine. Aminoimidazole ribotide + S-Adenosyl-L-methionine <=> 4-Amino-2-methyl-5-(phosphooxymethyl)pyrimidine + 5'-Deoxyadenosine + L-Methionine + Formate + CO (R03472, EC 4.1.99.17). Catalysed by phosphomethylpyrimidine synthase: thiC (EIZ62_16480).
(7) 4-Amino-2-methyl-5-(phosphooxymethyl)pyrimidine <=> 4-Amino-5-hydroxymethyl-2-methylpyrimidine diphosphate. ATP + 4-Amino-2-methyl-5-(phosphooxymethyl)pyrimidine <=> ADP + 4-Amino-5-hydroxymethyl-2-methylpyrimidine diphosphate (R04509, EC 2.7.4.7). Catalysed by hydroxymethylpyrimidine/phosphomethylpyrimidine kinase: thiD (EIZ62_08560).
(8) 4-Amino-5-hydroxymethyl-2-methylpyrimidine diphosphate + 2-(2-Carboxy-4-methylthiazol-5-yl)ethyl phosphate <=> Thiamin monophosphate. 4-Amino-5-hydroxymethyl-2-methylpyrimidine diphosphate + 2-(2-Carboxy-4-methylthiazol-5-yl)ethyl phosphate <=> Thiamin monophosphate + Diphosphate + CO2 (R10712, EC 2.5.1.3). Catalysed by thiamine-phosphate pyrophosphorylase: EIZ62_24595.
(9) Thiamin monophosphate <=> Thiamin diphosphate. ATP + Thiamin monophosphate <=> ADP + Thiamin diphosphate (R00617, EC 2.7.4.16). Catalysed by thiamine-monophosphate kinase: EIZ62_08565.

[Reaction sequence 69 (genes listed for only part of it)]
(1) L-Tryptophan <=> L-Formylkynurenine. L-Tryptophan + Oxygen <=> L-Formylkynurenine (R00678, EC 1.13.11.11). Catalysed by tryptophan 2,3-dioxygenase: EIZ62_15055.
(2) L-Formylkynurenine <=> L-Kynurenine. Reaction R01959. No gene is listed for this step.
(3) L-Kynurenine <=> 3-Hydroxy-L-kynurenine. Reaction R01960. No gene is listed for this step.
(4) 3-Hydroxy-L-kynurenine <=> 3-Hydroxyanthranilate. 3-Hydroxy-L-kynurenine + H2O <=> 3-Hydroxyanthranilate + L-Alanine (R02668, EC 3.7.1.3). Catalysed by kynureninase: kynU (EIZ62_15050).
(5) 3-Hydroxyanthranilate <=> 2-Amino-3-carboxymuconate semialdehyde. Reaction R02665. No gene is listed for this step.
(6) 2-Amino-3-carboxymuconate semialdehyde <=> Quinolinate. Quinolinate + H2O <=> 2-Amino-3-carboxymuconate semialdehyde (R04293). Non-enzymatic.
(7) Quinolinate <=> Nicotinate D-ribonucleotide. Reaction R03348 (EIZ62_14120), as in step 3 of reaction sequence 29.
(8) Nicotinate D-ribonucleotide <=> Deamino-NAD+. Reaction R03005 (EIZ62_22360), as in step 4 of reaction sequence 29.
(9) Deamino-NAD+ <=> NAD+. Reaction R00257 (EIZ62_23830), as in step 5 of reaction sequence 29.

[Reaction sequence 70 (genes listed for only part of it)]
(1) Oxaloacetate + Propanoyl-CoA <=> 2-Methylcitrate. Reaction R00931. No gene is listed for this step.
(2) 2-Methylcitrate <=> 2-Methyl-trans-aconitate. Reaction R11263. No gene is listed for this step.
(3) 2-Methyl-trans-aconitate <=> (Z)-But-2-ene-1,2,3-tricarboxylate. Reaction R11264. No gene is listed for this step.
(4) (Z)-But-2-ene-1,2,3-tricarboxylate <=> (2S,3R)-3-Hydroxybutane-1,2,3-tricarboxylate. (2S,3R)-3-Hydroxybutane-1,2,3-tricarboxylate <=> (Z)-But-2-ene-1,2,3-tricarboxylate + H2O (R04425, EC 4.2.1.99). Catalysed by aconitate hydratase A / 2-methylisocitrate dehydratase: acnA.
(5) (2S,3R)-3-Hydroxybutane-1,2,3-tricarboxylate <=> Succinate. (2S,3R)-3-Hydroxybutane-1,2,3-tricarboxylate <=> Pyruvate + Succinate (R00409, EC 4.1.3.30). Catalysed by isocitrate/methylisocitrate lyase: aceA.
(6) Succinate <=> Fumarate. Reaction R02164 (EIZ62_03345, EIZ62_11260, EIZ62_12255, EIZ62_03340, EIZ62_11265, EIZ62_12260, EIZ62_03350, sdhC, EIZ62_12250), as in step 8 of reaction sequence 2.
(7) Fumarate <=> (S)-Malate. Reaction R01082 (EIZ62_11420, EIZ62_11430), as in step 9 of reaction sequence 2.
(8) (S)-Malate <=> Oxaloacetate. Reaction R00342 (EIZ62_12435), as in step 10 of reaction sequence 2.

[Reaction sequence 71 (genes listed for only part of it)]
(1) L-2-Aminoadipate <=> LysW-gamma-L-alpha-aminoadipate. L-2-Aminoadipate + alpha-Aminoadipate carrier protein LysW + ATP <=> LysW-gamma-L-alpha-aminoadipate + ADP + Orthophosphate (R09775, EC 6.3.2.43). Catalysed by [lysine-biosynthesis-protein LysW]---L-2-aminoadipate ligase: EIZ62_06125.
(2) LysW-gamma-L-alpha-aminoadipate <=> LysW-gamma-L-alpha-aminoadipyl 6-phosphate. LysW-gamma-L-alpha-aminoadipate + ATP <=> LysW-gamma-L-alpha-aminoadipyl 6-phosphate + ADP (R09776, EC 2.7.2.17). Catalysed by [amino group carrier protein]-L-2-aminoadipate/L-glutamate 6-kinase: EIZ62_06080.
(3) LysW-gamma-L-alpha-aminoadipyl 6-phosphate <=> LysW-gamma-L-alpha-aminoadipate 6-semialdehyde. LysW-gamma-L-alpha-aminoadipyl 6-phosphate + NADPH + H+ <=> LysW-gamma-L-alpha-aminoadipate 6-semialdehyde + NADP+ + Orthophosphate (R09777, EC 1.2.1.103). Catalysed by [amino group carrier protein]-6-phospho-L-2-aminoadipate/5-phospho-L-glutamate reductase: EIZ62_06085.
(4) LysW-gamma-L-alpha-aminoadipate 6-semialdehyde <=> LysW-gamma-L-lysine. Reaction R09778. No gene is listed for this step.
(5) LysW-gamma-L-lysine <=> L-Lysine. LysW-gamma-L-lysine + H2O <=> L-Lysine + alpha-Aminoadipate carrier protein LysW (R09779, EC 3.5.1.130). Catalysed by [amino group carrier protein]-lysine/ornithine hydrolase: EIZ62_06130.

[Reaction sequence 72 (genes listed for only part of it)]
(1) Uracil <=> 5,6-Dihydrouracil. Reaction R00978 or R00977. No gene is listed for this step.
(2) 5,6-Dihydrouracil <=> 3-Ureidopropionate. 5,6-Dihydrouracil + H2O <=> 3-Ureidopropionate (R02269, EC 3.5.2.2). Catalysed by dihydropyrimidinase: hydA (EIZ62_05580).
(3) 3-Ureidopropionate <=> beta-Alanine. 3-Ureidopropionate + H2O <=> beta-Alanine + CO2 + Ammonia (R00905, EC 3.5.1.6). Catalysed by beta-ureidopropionase: EIZ62_05590; beta-ureidopropionase / N-carbamoyl-L-amino-acid hydrolase: EIZ62_19990.
(4) New starting compound: Thymine <=> (R)-5,6-Dihydrothymine. Reaction R01415 or R11026. No gene is listed for this step.
(5) (R)-5,6-Dihydrothymine <=> (R)-3-Ureidoisobutyrate. (R)-5,6-Dihydrothymine + H2O <=> (R)-3-Ureidoisobutyrate (R03055, EC 3.5.2.2). Catalysed by dihydropyrimidinase: hydA.
(6) (R)-3-Ureidoisobutyrate <=> (R)-3-Amino-2-methylpropanoate. (R)-3-Ureidoisobutyrate + H2O <=> (R)-3-Amino-2-methylpropanoate + CO2 + Ammonia (R04666, EC 3.5.1.6). Catalysed by beta-ureidopropionase: EIZ62_05590; beta-ureidopropionase / N-carbamoyl-L-amino-acid hydrolase: EIZ62_19990.

[Reaction sequence 73 (genes listed for only part of it)]
(1) Sedoheptulose 7-phosphate <=> D-glycero-beta-D-manno-Heptose 7-phosphate (R05645, EC 5.3.1.28). Catalysed by D-sedoheptulose 7-phosphate isomerase: EIZ62_30450.
(2) D-glycero-beta-D-manno-Heptose 7-phosphate <=> D-glycero-beta-D-manno-Heptose 1,7-bisphosphate. ATP + D-glycero-beta-D-manno-Heptose 7-phosphate <=> ADP + D-glycero-beta-D-manno-Heptose 1,7-bisphosphate (R05646, EC 2.7.1.167). Catalysed by D-beta-D-heptose 7-phosphate kinase / D-beta-D-heptose 1-phosphate adenosyltransferase: rfaE2 (EIZ62_30445).
(3) D-glycero-beta-D-manno-Heptose 1,7-bisphosphate <=> D-glycero-beta-D-manno-Heptose 1-phosphate. D-glycero-beta-D-manno-Heptose 1,7-bisphosphate + H2O <=> D-glycero-beta-D-manno-Heptose 1-phosphate + Orthophosphate (R05647, EC 3.1.3.82). Catalysed by D-glycero-D-manno-heptose 1,7-bisphosphate phosphatase: EIZ62_30490.
(4) D-glycero-beta-D-manno-Heptose 1-phosphate <=> ADP-D-glycero-beta-D-manno-heptose. ATP + D-glycero-beta-D-manno-Heptose 1-phosphate <=> Diphosphate + ADP-D-glycero-beta-D-manno-heptose (R05644, EC 2.7.7.70). Catalysed by D-beta-D-heptose 7-phosphate kinase / D-beta-D-heptose 1-phosphate adenosyltransferase: rfaE2.
(5) ADP-D-glycero-beta-D-manno-heptose <=> ADP-L-glycero-beta-D-manno-heptose. Reaction R05176. No gene is listed for this step.

The pathway described above: Metabolic pathways - Streptomyces ficellus
KEGG pathway sfic01100
